One subsystem of Path2Models BMID000000140927, a genome-scale metabolic model of Streptococcus pyogenes serotype M2 (strain MGAS10270): 8 reactions and 19 genes.
The model assigns no subsystems; reactions are grouped by the KEGG pathway of their KEGG reaction, so a group may be only a fragment of its pathway. Arrows are two-way because the pipeline did not curate directions.

1. Acetyl-CoA:carbon-dioxide ligase (ADP-forming), EC 6.4.1.2
   H(+) + malonyl-CoA(5-) + ADP + phosphate ⇌ acetyl-CoA(4-) + ATP + bicarbonate  (intracellular)
   Genes: MGAS10270_Spy1551 or MGAS10270_Spy1552 or MGAS10270_Spy1553 or MGAS10270_Spy1554 or MGAS10270_Spy1556
   KEGG R00742

2. Acetyl-CoA:acetyl-CoA C-acetyltransferase, EC 2.3.1.16, 2.3.1.9
   CoA + acetoacetyl-CoA(4-) ⇌ 2 acetyl-CoA(4-)  (intracellular)
   Genes: MGAS10270_Spy0121 or MGAS10270_Spy0433 or MGAS10270_Spy1461
   KEGG R00238

3. Acetoacetyl-CoA:acetate CoA-transferase, EC 2.8.3.8
   acetoacetate + acetyl-CoA(4-) ⇌ acetoacetyl-CoA(4-) + acetate  (intracellular)
   Genes: MGAS10270_Spy0122 or MGAS10270_Spy0123 or MGAS10270_Spy1462 or MGAS10270_Spy1463
   KEGG R01359

4. ATP:propanoate phosphotransferase, EC 2.7.2.1, 2.7.2.15
   ATP + propionate ⇌ propanoyl phosphate + ADP  (intracellular)
   Genes: MGAS10270_Spy0096
   KEGG R01353

5. propanoyl-CoA:phosphate propanoyltransferase, EC 2.3.1.8, 2.3.1.n10
   CoA + propanoyl phosphate ⇌ propionyl-CoA(4-) + phosphate  (intracellular)
   Genes: MGAS10270_Spy0966
   KEGG R00921

6. propanoyl-CoA:formate C-propanoyltransferase, EC 2.3.1.54
   formate + propionyl-CoA(4-) ⇌ CoA + 2-oxobutanoate  (intracellular)
   Genes: MGAS10270_Spy1636 or MGAS10270_Spy1812
   KEGG R06987

7. 2-Hydroxybutyrate:NAD+ oxidoreductase, EC 1.1.1.27
   H(+) + NADH(2-) + 2-oxobutanoate ⇌ 2-hydroxybutyrate + NAD(+)  (intracellular)
   Genes: MGAS10270_Spy0987
   KEGG R01000

8. Propane-1,3-diol:NAD+ 1-oxidoreductase, EC 1.1.1.1, 1.1.1.202
   H(+) + NADH(2-) + propanal ⇌ propan-1-ol + NAD(+)  (intracellular)
   Genes: MetaCyc_GHYF_74_MONOMER or MetaCyc_GHYF_75_MONOMER
   KEGG R02377

Genes: MGAS10270_Spy0121, MGAS10270_Spy0433, MGAS10270_Spy1461, MGAS10270_Spy1551, MGAS10270_Spy1552, MGAS10270_Spy1553, MGAS10270_Spy1554, MGAS10270_Spy1556, MGAS10270_Spy0966, MGAS10270_Spy1636, MGAS10270_Spy1812, MGAS10270_Spy0096, MGAS10270_Spy0122, MGAS10270_Spy0123, MGAS10270_Spy1462, MGAS10270_Spy1463, MGAS10270_Spy0987, MetaCyc_GHYF_74_MONOMER, MetaCyc_GHYF_75_MONOMER

Subsystem: Propanoate metabolism